One subsystem of Lactobacillus paracasei strain DSM 20207 (Tjmoutinho/Lactobacillus), a genome-scale metabolic model of Lacticaseibacillus paracasei: 7 reactions and 10 genes.
The model file names no subsystems; reactions are grouped by the subsystem or pathway that their identifiers have in BiGG, VMH, KEGG or MetaCyc, so a group may be only a fragment of its pathway.

1. glycine synthase, EC 1.4.4.2, 1.8.1.4, 2.1.2.10
   NAD + Glycine + Tetrahydrofolate ⇌ NADH + CO2 + NH3 + 5-10-Methylenetetrahydrofolate  (cytosol)
   Genes: 1597_._16_._peg_._336

2. 4-hydroxy-2-oxoglutarate glyoxylate-lyase (pyruvate-forming), EC 4.1.3.16, 4.1.3.42
   4-Hydroxy-2-oxoglutarate ⇌ Pyruvate + Glyoxalate  (cytosol)
   Genes: ((1597_._16_._peg_._1598 or 1597_._16_._peg_._1931) and (1597_._16_._peg_._1598 or 1597_._16_._peg_._1931 or 1597_._16_._peg_._2786 or 1597_._16_._peg_._2787)) or (1597_._16_._peg_._1598 or 1597_._16_._peg_._1931)

3. Glycolate:NADP+ oxidoreductase, EC 1.1.1.26, 1.1.1.79
   NADP + Glycolate ⇌ NADPH + Glyoxalate + H+  (cytosol)
   Genes: 1597_._16_._peg_._2690 and 1597_._16_._peg_._2690

4. Glycolate:NAD+ oxidoreductase, EC 1.1.1.26, 1.1.1.29, 1.1.99.14
   NAD + Glycolate ⇌ NADH + Glyoxalate + H+  (cytosol)
   Genes: (1597_._16_._peg_._2690 and 1597_._16_._peg_._2690) or 1597_._16_._peg_._2690

5. 2-Phosphoglycolate phosphohydrolase, EC 3.1.3.18
   H2O + 2-Phosphoglycolate → Phosphate + Glycolate  (cytosol)
   Genes: 1597_._16_._peg_._631

6. hydroxypyruvate carboxy-lyase (glycolaldehyde-forming), EC 4.1.1.40
   H+ + Hydroxypyruvate ⇌ CO2 + Glycolaldehyde  (cytosol)
   Genes: 1597_._16_._peg_._1455 or 1597_._16_._peg_._1456

7. glycolaldehyde:NAD+ oxidoreductase, EC 1.2.1.21
   H2O + NAD + Glycolaldehyde → NADH + 2 H+ + Glycolate  (cytosol)
   Genes: 1597_._16_._peg_._1148

Genes: 1597_._16_._peg_._2690, 1597_._16_._peg_._1148, 1597_._16_._peg_._336, 1597_._16_._peg_._1598, 1597_._16_._peg_._1931, 1597_._16_._peg_._2786, 1597_._16_._peg_._2787, 1597_._16_._peg_._631, 1597_._16_._peg_._1455, 1597_._16_._peg_._1456

Subsystem: Glyoxylate and dicarboxylate metabolism